Path2Models BMID000000141708: Nicotinate and nicotinamide metabolism
Organism: Thermincola potens (strain JR)
17 reactions and 15 genes.
The model assigns no subsystems; reactions are grouped by the KEGG pathway of their KEGG reaction, so a group may be only a fragment of its pathway. Arrows are two-way because the pipeline did not curate directions.

1. L-aspartate:oxygen oxidoreductase (MNXR55085_i), EC 1.4.3.16
   H(+) + hydrogen peroxide + Iminoaspartate <=> dioxygen + L-aspartate(1-)  (intracellular)
   Genes: TherJR_0218 or MetaCyc_GHIM_232_MONOMER

2. L-aspartate:NADP+ oxidoreductase (deaminating) (MNXR60407_i), EC 1.4.1.21
   H(+) + H(+) + Iminoaspartate + NADPH <=> L-aspartate(1-) + NADP(+)  (intracellular)
   Genes: TherJR_0218

3. L-aspartate:NAD+ oxidoreductase (deaminating) (MNXR55081_i), EC 1.4.1.21
   H(+) + H(+) + NADH(2-) + Iminoaspartate <=> L-aspartate(1-) + NAD(+)  (intracellular)
   Genes: TherJR_0218

4. Deamido-NAD+:L-glutamine amido-ligase (AMP-forming) (MNXR33034_i), EC 6.3.1.5, 6.3.5.1
   H2O + ATP + deamido-NAD(2-) + L-glutamine zwitterion <=> H(+) + diphosphate(3-) + AMP + NAD(+) + L-glutamate  (intracellular)
   Genes: TherJR_1153 or MetaCyc_GHIM_1189_MONOMER

5. ATP:nicotinamide-nucleotide adenylyltransferase (MNXR3827_i), EC 2.7.7.1, 2.7.7.18
   H(+) + ATP + beta-nicotinamide D-ribonucleotide <=> diphosphate(3-) + NAD(+)  (intracellular)
   Genes: TherJR_2515

6. ATP:NAD+ 2'-phosphotransferase (MNXR3759_i), EC 2.7.1.23
   H(+) + NADP(+) + ADP <=> ATP + NAD(+)  (intracellular)
   Genes: TherJR_1694 or MetaCyc_GHIM_1735_MONOMER

7. deamido-NAD+:ammonia ligase (AMP-forming) (MNXR3769_i), EC 6.3.1.5, 6.3.5.1
   H(+) + diphosphate(3-) + AMP + NAD(+) <=> NH4(+) + ATP + deamido-NAD(2-)  (intracellular)
   Genes: TherJR_1153 or MetaCyc_GHIM_1189_MONOMER

8. ATP:nicotinamide-nucleotide adenylyltransferase (MNXR3836_i), EC 2.7.7.1, 2.7.7.18
   H(+) + nicotinate beta-D-ribonucleotide + ATP <=> diphosphate(3-) + deamido-NAD(2-)  (intracellular)
   Genes: TherJR_2515 or MetaCyc_GHIM_2568_MONOMER

9. Nicotinate-nucleotide:pyrophosphate phosphoribosyltransferase (carboxylating) (MNXR55770_i), EC 2.4.2.19
   2 H(+) + 5-phosphoribosyl diphosphate + quinolinate(2-) <=> diphosphate(3-) + CO(2) + nicotinate beta-D-ribonucleotide  (intracellular)
   Genes: TherJR_0219 or MetaCyc_GHIM_233_MONOMER

10. Nicotinate D-ribonucleotide phosphohydrolase (MNXR3870_i), EC 3.1.3.5
   nicotinate beta-D-ribonucleotide + H2O <=> beta-D-ribosylnicotinate + phosphate  (intracellular)
   Genes: TherJR_1929

11. Nicotinate D-ribonucleoside:orthophosphate ribosyltransferase (MNXR3856_i), EC 2.4.2.1
   H(+) + nicotinate + alpha-D-ribose 1-phosphate(2-) <=> beta-D-ribosylnicotinate + phosphate  (intracellular)
   Genes: TherJR_1664

12. NADPH:NAD+ oxidoreductase (MNXR3771_i), EC 1.6.1.1, 1.6.1.2
   NADPH + NAD(+) <=> NADH(2-) + NADP(+)  (intracellular)
   Genes: TherJR_1694

13. NADP+ 2'-phosphohydrolase (MNXR3767_i), EC 3.1.3.-
   H2O + NADP(+) <=> NAD(+) + phosphate  (intracellular)

14. NAD+ phosphohydrolase (MNXR3745_i), EC 3.6.1.22, 3.6.1.9, 6.5.1.2
   H2O + NAD(+) <=> 2 H(+) + AMP + beta-nicotinamide D-ribonucleotide  (intracellular)

15. Nicotinamide ribonucleotide phosphohydrolase (MNXR15016_i), EC 3.1.3.5
   H2O + beta-nicotinamide D-ribonucleotide <=> beta-nicotinamide D-riboside + phosphate  (intracellular)
   Genes: TherJR_1929 or MetaCyc_GHIM_1972_MONOMER

16. N-Ribosylnicotinamide:orthophosphate ribosyltransferase (MNXR4360_i), EC 2.4.2.1
   H(+) + nicotinamide + alpha-D-ribose 1-phosphate(2-) <=> beta-nicotinamide D-riboside + phosphate  (intracellular)
   Genes: TherJR_1664

17. glycerone phosphate:iminosuccinate alkyltransferase (cyclizing) (MNXR55871_i), EC 2.5.1.72
   Iminoaspartate + glycerone phosphate <=> 2 H2O + quinolinate(2-) + phosphate  (intracellular)
   Genes: TherJR_0217 or MetaCyc_GHIM_231_MONOMER